ecModel (SysBioChalmers/EnzymeConstrained_humanModels): Glycerolipid metabolism (part 2 of 2)
Organism: Homo sapiens
241 reactions and 39 genes.

reaction | equation | compartment | EC | gene rule | PMID
HMR_0524No1: (No1) | 0.0030259 prot_Q9HCL2 [extracellular] + pmet_HMR_0524 [cytosol] → 1-acylglycerol-3P-8,11,14,17-eico [cytosol] + CoA [cytosol] | several | - | GPAM | -
HMR_0524No2: (No2) | 0.0030259 prot_Q86UL3 [extracellular] + pmet_HMR_0524 [cytosol] → 1-acylglycerol-3P-8,11,14,17-eico [cytosol] + CoA [cytosol] | several | - | GPAT4 | -
arm_HMR_0525: (arm) | (5Z,8Z,11Z,14Z,17Z)-eicosapentaenoyl-CoA + sn-glycerol-3-phosphate → pmet_HMR_0525 | cytosol | - | GPAM or GPAT4 | -
HMR_0525No1: (No1) | 0.0030259 prot_Q9HCL2 [extracellular] + pmet_HMR_0525 [cytosol] → 1-acylglycerol-3P-5,8,11,14,17-eico [cytosol] + CoA [cytosol] | several | - | GPAM | -
HMR_0525No2: (No2) | 0.0030259 prot_Q86UL3 [extracellular] + pmet_HMR_0525 [cytosol] → 1-acylglycerol-3P-5,8,11,14,17-eico [cytosol] + CoA [cytosol] | several | - | GPAT4 | -
arm_HMR_0526: (arm) | (7Z,10Z,13Z,16Z,19Z)-docosapentaenoyl-CoA + sn-glycerol-3-phosphate → pmet_HMR_0526 | cytosol | - | GPAM or GPAT4 | -
HMR_0526No1: (No1) | 0.0030259 prot_Q9HCL2 [extracellular] + pmet_HMR_0526 [cytosol] → 1-acylglycerol-3P-7,10,13,16,19-docosa [cytosol] + CoA [cytosol] | several | - | GPAM | -
HMR_0526No2: (No2) | 0.0030259 prot_Q86UL3 [extracellular] + pmet_HMR_0526 [cytosol] → 1-acylglycerol-3P-7,10,13,16,19-docosa [cytosol] + CoA [cytosol] | several | - | GPAT4 | -
arm_HMR_0527: (arm) | (9Z,12Z,15Z,18Z,21Z)-tetracosapentaenoyl-CoA + sn-glycerol-3-phosphate → pmet_HMR_0527 | cytosol | - | GPAM or GPAT4 | -
HMR_0527No1: (No1) | 0.0030259 prot_Q9HCL2 [extracellular] + pmet_HMR_0527 [cytosol] → 1-acylglycerol-3P-9,12,15,18,21-tetra [cytosol] + CoA [cytosol] | several | - | GPAM | -
HMR_0527No2: (No2) | 0.0030259 prot_Q86UL3 [extracellular] + pmet_HMR_0527 [cytosol] → 1-acylglycerol-3P-9,12,15,18,21-tetra [cytosol] + CoA [cytosol] | several | - | GPAT4 | -
arm_HMR_0528: (arm) | (6Z,9Z,12Z,15Z,18Z,21Z)-tetracosahexaenoyl-CoA + sn-glycerol-3-phosphate → pmet_HMR_0528 | cytosol | - | GPAM or GPAT4 | -
HMR_0528No1: (No1) | 0.0030259 prot_Q9HCL2 [extracellular] + pmet_HMR_0528 [cytosol] → 1-acylglycerol-3P-6,9,12,15,18,21-tetra [cytosol] + CoA [cytosol] | several | - | GPAM | -
HMR_0528No2: (No2) | 0.0030259 prot_Q86UL3 [extracellular] + pmet_HMR_0528 [cytosol] → 1-acylglycerol-3P-6,9,12,15,18,21-tetra [cytosol] + CoA [cytosol] | several | - | GPAT4 | -
arm_HMR_0529: (arm) | (4Z,7Z,10Z,13Z,16Z,19Z)-docosahexaenoyl-CoA + sn-glycerol-3-phosphate → pmet_HMR_0529 | cytosol | - | GPAM or GPAT4 | -
HMR_0529No1: (No1) | 0.0030259 prot_Q9HCL2 [extracellular] + pmet_HMR_0529 [cytosol] → 1-acylglycerol-3P-4,7,10,13,16,19-doco [cytosol] + CoA [cytosol] | several | - | GPAM | -
HMR_0529No2: (No2) | 0.0030259 prot_Q86UL3 [extracellular] + pmet_HMR_0529 [cytosol] → 1-acylglycerol-3P-4,7,10,13,16,19-doco [cytosol] + CoA [cytosol] | several | - | GPAT4 | -
arm_HMR_0530: (arm) | (11Z,14Z,17Z)-eicosatrienoyl-CoA + sn-glycerol-3-phosphate → pmet_HMR_0530 | cytosol | - | GPAM or GPAT4 | -
HMR_0530No1: (No1) | 0.0030259 prot_Q9HCL2 [extracellular] + pmet_HMR_0530 [cytosol] → 1-acylglycerol-3P-11,14,17-eico [cytosol] + CoA [cytosol] | several | - | GPAM | -
HMR_0530No2: (No2) | 0.0030259 prot_Q86UL3 [extracellular] + pmet_HMR_0530 [cytosol] → 1-acylglycerol-3P-11,14,17-eico [cytosol] + CoA [cytosol] | several | - | GPAT4 | -
arm_HMR_0531: (arm) | 13,16,19-docosatrienoyl-CoA + sn-glycerol-3-phosphate → pmet_HMR_0531 | cytosol | - | GPAM or GPAT4 | -
HMR_0531No1: (No1) | 0.0030259 prot_Q9HCL2 [extracellular] + pmet_HMR_0531 [cytosol] → 1-acylglycerol-3P-13,16,19-doco [cytosol] + CoA [cytosol] | several | - | GPAM | -
HMR_0531No2: (No2) | 0.0030259 prot_Q86UL3 [extracellular] + pmet_HMR_0531 [cytosol] → 1-acylglycerol-3P-13,16,19-doco [cytosol] + CoA [cytosol] | several | - | GPAT4 | -
arm_HMR_0532: (arm) | 10,13,16,19-docosatetraenoyl-CoA + sn-glycerol-3-phosphate → pmet_HMR_0532 | cytosol | - | GPAM or GPAT4 | -
HMR_0532No1: (No1) | 0.0030259 prot_Q9HCL2 [extracellular] + pmet_HMR_0532 [cytosol] → 1-acylglycerol-3P-10,13,16,19-doco [cytosol] + CoA [cytosol] | several | - | GPAM | -
HMR_0532No2: (No2) | 0.0030259 prot_Q86UL3 [extracellular] + pmet_HMR_0532 [cytosol] → 1-acylglycerol-3P-10,13,16,19-doco [cytosol] + CoA [cytosol] | several | - | GPAT4 | -
arm_HMR_0533: (arm) | 12,15,18,21-tetracosatetraenoyl-CoA + sn-glycerol-3-phosphate → pmet_HMR_0533 | cytosol | - | GPAM or GPAT4 | -
HMR_0533No1: (No1) | 0.0030259 prot_Q9HCL2 [extracellular] + pmet_HMR_0533 [cytosol] → 1-acylglycerol-3P-12,15,18,21-tetra [cytosol] + CoA [cytosol] | several | - | GPAM | -
HMR_0533No2: (No2) | 0.0030259 prot_Q86UL3 [extracellular] + pmet_HMR_0533 [cytosol] → 1-acylglycerol-3P-12,15,18,21-tetra [cytosol] + CoA [cytosol] | several | - | GPAT4 | -
arm_HMR_0534: (arm) | linoleoyl-CoA + sn-glycerol-3-phosphate → pmet_HMR_0534 | cytosol | - | GPAM or GPAT4 | -
HMR_0534No1: (No1) | 0.0030259 prot_Q9HCL2 [extracellular] + pmet_HMR_0534 [cytosol] → 1-acylglycerol-3P-lin [cytosol] + CoA [cytosol] | several | - | GPAM | -
HMR_0534No2: (No2) | 0.0030259 prot_Q86UL3 [extracellular] + pmet_HMR_0534 [cytosol] → 1-acylglycerol-3P-lin [cytosol] + CoA [cytosol] | several | - | GPAT4 | -
arm_HMR_0535: (arm) | gamma-linolenoyl-CoA + sn-glycerol-3-phosphate → pmet_HMR_0535 | cytosol | - | GPAM or GPAT4 | -
HMR_0535No1: (No1) | 0.0030259 prot_Q9HCL2 [extracellular] + pmet_HMR_0535 [cytosol] → 1-acylglycerol-3P-gamma-lin [cytosol] + CoA [cytosol] | several | - | GPAM | -
HMR_0535No2: (No2) | 0.0030259 prot_Q86UL3 [extracellular] + pmet_HMR_0535 [cytosol] → 1-acylglycerol-3P-gamma-lin [cytosol] + CoA [cytosol] | several | - | GPAT4 | -
arm_HMR_0536: (arm) | dihomo-gamma-linolenoyl-CoA + sn-glycerol-3-phosphate → pmet_HMR_0536 | cytosol | - | GPAM or GPAT4 | -
HMR_0536No1: (No1) | 0.0030259 prot_Q9HCL2 [extracellular] + pmet_HMR_0536 [cytosol] → 1-acylglycerol-3P-dihomo-gamma [cytosol] + CoA [cytosol] | several | - | GPAM | -
HMR_0536No2: (No2) | 0.0030259 prot_Q86UL3 [extracellular] + pmet_HMR_0536 [cytosol] → 1-acylglycerol-3P-dihomo-gamma [cytosol] + CoA [cytosol] | several | - | GPAT4 | -
arm_HMR_0537: (arm) | arachidonyl-CoA + sn-glycerol-3-phosphate → pmet_HMR_0537 | cytosol | - | GPAM or GPAT4 | -
HMR_0537No1: (No1) | 0.0030259 prot_Q9HCL2 [extracellular] + pmet_HMR_0537 [cytosol] → 1-acylglycerol-3P-arach [cytosol] + CoA [cytosol] | several | - | GPAM | -
HMR_0537No2: (No2) | 0.0030259 prot_Q86UL3 [extracellular] + pmet_HMR_0537 [cytosol] → 1-acylglycerol-3P-arach [cytosol] + CoA [cytosol] | several | - | GPAT4 | -
arm_HMR_0538: (arm) | (7Z,10Z,13Z,16Z)-docosatetraenoyl-CoA + sn-glycerol-3-phosphate → pmet_HMR_0538 | cytosol | - | GPAM or GPAT4 | -
HMR_0538No1: (No1) | 0.0030259 prot_Q9HCL2 [extracellular] + pmet_HMR_0538 [cytosol] → 1-acylglycerol-3P-7,10,13,16-docosa [cytosol] + CoA [cytosol] | several | - | GPAM | -
HMR_0538No2: (No2) | 0.0030259 prot_Q86UL3 [extracellular] + pmet_HMR_0538 [cytosol] → 1-acylglycerol-3P-7,10,13,16-docosa [cytosol] + CoA [cytosol] | several | - | GPAT4 | -
arm_HMR_0539: (arm) | (9Z,12Z,15Z,18Z)-tetracosatetraenoyl-CoA + sn-glycerol-3-phosphate → pmet_HMR_0539 | cytosol | - | GPAM or GPAT4 | -
HMR_0539No1: (No1) | 0.0030259 prot_Q9HCL2 [extracellular] + pmet_HMR_0539 [cytosol] → 1-acylglycerol-3P-9,12,15,18-tetraco [cytosol] + CoA [cytosol] | several | - | GPAM | -
HMR_0539No2: (No2) | 0.0030259 prot_Q86UL3 [extracellular] + pmet_HMR_0539 [cytosol] → 1-acylglycerol-3P-9,12,15,18-tetraco [cytosol] + CoA [cytosol] | several | - | GPAT4 | -
arm_HMR_0540: (arm) | (6Z,9Z,12Z,15Z,18Z)-tetracosapentaenoyl-CoA + sn-glycerol-3-phosphate → pmet_HMR_0540 | cytosol | - | GPAM or GPAT4 | -
HMR_0540No1: (No1) | 0.0030259 prot_Q9HCL2 [extracellular] + pmet_HMR_0540 [cytosol] → 1-acylglycerol-3P-6,9,12,15,18-tetraco [cytosol] + CoA [cytosol] | several | - | GPAM | -
HMR_0540No2: (No2) | 0.0030259 prot_Q86UL3 [extracellular] + pmet_HMR_0540 [cytosol] → 1-acylglycerol-3P-6,9,12,15,18-tetraco [cytosol] + CoA [cytosol] | several | - | GPAT4 | -
arm_HMR_0541: (arm) | (4Z,7Z,10Z,13Z,16Z)-docosapentaenoyl-CoA + sn-glycerol-3-phosphate → pmet_HMR_0541 | cytosol | - | GPAM or GPAT4 | -
HMR_0541No1: (No1) | 0.0030259 prot_Q9HCL2 [extracellular] + pmet_HMR_0541 [cytosol] → 1-acylglycerol-3P-4,7,10,13,16-docosa [cytosol] + CoA [cytosol] | several | - | GPAM | -
HMR_0541No2: (No2) | 0.0030259 prot_Q86UL3 [extracellular] + pmet_HMR_0541 [cytosol] → 1-acylglycerol-3P-4,7,10,13,16-docosa [cytosol] + CoA [cytosol] | several | - | GPAT4 | -
arm_HMR_0542: (arm) | (11Z,14Z)-eicosadienoyl-CoA + sn-glycerol-3-phosphate → pmet_HMR_0542 | cytosol | - | GPAM or GPAT4 | -
HMR_0542No1: (No1) | 0.0030259 prot_Q9HCL2 [extracellular] + pmet_HMR_0542 [cytosol] → 1-acylglycerol-3P-11,14-eicosa [cytosol] + CoA [cytosol] | several | - | GPAM | -
HMR_0542No2: (No2) | 0.0030259 prot_Q86UL3 [extracellular] + pmet_HMR_0542 [cytosol] → 1-acylglycerol-3P-11,14-eicosa [cytosol] + CoA [cytosol] | several | - | GPAT4 | -
arm_HMR_0543: (arm) | (13Z,16Z)-docosadienoyl-CoA + sn-glycerol-3-phosphate → pmet_HMR_0543 | cytosol | - | GPAM or GPAT4 | -
HMR_0543No1: (No1) | 0.0030259 prot_Q9HCL2 [extracellular] + pmet_HMR_0543 [cytosol] → 1-acylglycerol-3P-13,16-docosa [cytosol] + CoA [cytosol] | several | - | GPAM | -
HMR_0543No2: (No2) | 0.0030259 prot_Q86UL3 [extracellular] + pmet_HMR_0543 [cytosol] → 1-acylglycerol-3P-13,16-docosa [cytosol] + CoA [cytosol] | several | - | GPAT4 | -
arm_HMR_0544: (arm) | 10,13,16-docosatrienoyl-CoA + sn-glycerol-3-phosphate → pmet_HMR_0544 | cytosol | - | GPAM or GPAT4 | -
HMR_0544No1: (No1) | 0.0030259 prot_Q9HCL2 [extracellular] + pmet_HMR_0544 [cytosol] → 1-acylglycerol-3P-10,13,16-docosa [cytosol] + CoA [cytosol] | several | - | GPAM | -
HMR_0544No2: (No2) | 0.0030259 prot_Q86UL3 [extracellular] + pmet_HMR_0544 [cytosol] → 1-acylglycerol-3P-10,13,16-docosa [cytosol] + CoA [cytosol] | several | - | GPAT4 | -
HMR_0673No1: (No1) | 1-acylglycerol-LD-TG1 pool [cytosol] + ATP [cytosol] + 7.7809e-07 prot_Q53H12 [extracellular] → 1-acylglycerol-3P-LD-TG1 pool [cytosol] + ADP [cytosol] | several | - | AGK | -
arm_HMR_0588: (arm) | 1-acylglycerol-3P-LD-TG1 pool + acyl-CoA-LD-TG2 pool → pmet_HMR_0588 | cytosol | - | ABHD5 or AGPAT4 or MBOAT2 or AGPAT5 or AGPAT3 or AGPAT2 or LCLAT1 or AGPAT1 | -
HMR_0588No1: (No1) | pmet_HMR_0588 [cytosol] + 1.4172e-07 prot_Q8WTS1 [extracellular] → CoA [cytosol] + phosphatidate-LD-TAG pool [cytosol] | several | - | ABHD5 | -
arm_HMR_0596: (arm) | H2O + phosphatidate-LD-TAG pool → pmet_HMR_0596 | cytosol | - | PLPP1 or LPIN2 or PLPPR2 or PLPPR3 or LPIN3 or LPIN1 or PLPP2 or PLPP5 or PLPP3 or PLPP4 | -
HMR_0596No1: (No1) | 7.8468e-07 prot_O14494 [extracellular] + pmet_HMR_0596 [cytosol] → 1,2-diacylglycerol-LD-TAG pool [cytosol] + Pi [cytosol] | several | - | PLPP1 | -
HMR_0596No2: (No2) | 7.8468e-07 prot_Q92539 [extracellular] + pmet_HMR_0596 [cytosol] → 1,2-diacylglycerol-LD-TAG pool [cytosol] + Pi [cytosol] | several | - | LPIN2 | -
HMR_0596No3: (No3) | 7.8468e-07 prot_Q96GM1 [extracellular] + pmet_HMR_0596 [cytosol] → 1,2-diacylglycerol-LD-TAG pool [cytosol] + Pi [cytosol] | several | - | PLPPR2 | -
HMR_0596No4: (No4) | 7.8468e-07 prot_Q6T4P5 [extracellular] + pmet_HMR_0596 [cytosol] → 1,2-diacylglycerol-LD-TAG pool [cytosol] + Pi [cytosol] | several | - | PLPPR3 | -
HMR_0596No5: (No5) | 7.8468e-07 prot_Q9BQK8 [extracellular] + pmet_HMR_0596 [cytosol] → 1,2-diacylglycerol-LD-TAG pool [cytosol] + Pi [cytosol] | several | - | LPIN3 | -
HMR_0596No6: (No6) | 7.8468e-07 prot_Q14693 [extracellular] + pmet_HMR_0596 [cytosol] → 1,2-diacylglycerol-LD-TAG pool [cytosol] + Pi [cytosol] | several | - | LPIN1 | -
HMR_0596No7: (No7) | 7.8468e-07 prot_O43688 [extracellular] + pmet_HMR_0596 [cytosol] → 1,2-diacylglycerol-LD-TAG pool [cytosol] + Pi [cytosol] | several | - | PLPP2 | -
HMR_0596No8: (No8) | 7.8468e-07 prot_Q8NEB5 [extracellular] + pmet_HMR_0596 [cytosol] → 1,2-diacylglycerol-LD-TAG pool [cytosol] + Pi [cytosol] | several | - | PLPP5 | -
HMR_0596No9: (No9) | 7.8468e-07 prot_O14495 [extracellular] + pmet_HMR_0596 [cytosol] → 1,2-diacylglycerol-LD-TAG pool [cytosol] + Pi [cytosol] | several | - | PLPP3 | -
HMR_0596No10: (No10) | 7.8468e-07 prot_Q5VZY2 [extracellular] + pmet_HMR_0596 [cytosol] → 1,2-diacylglycerol-LD-TAG pool [cytosol] + Pi [cytosol] | several | - | PLPP4 | -
HMR_0588No2: (No2) | pmet_HMR_0588 [cytosol] + 1.4172e-07 prot_Q9NRZ5 [extracellular] → CoA [cytosol] + phosphatidate-LD-TAG pool [cytosol] | several | - | AGPAT4 | -
HMR_0588No3: (No3) | 1.4172e-07 prot_Q6ZWT7 [extracellular] + pmet_HMR_0588 [cytosol] → CoA [cytosol] + phosphatidate-LD-TAG pool [cytosol] | several | - | MBOAT2 | -
HMR_0588No4: (No4) | pmet_HMR_0588 [cytosol] + 1.4172e-07 prot_Q9NUQ2 [extracellular] → CoA [cytosol] + phosphatidate-LD-TAG pool [cytosol] | several | - | AGPAT5 | -
HMR_0588No5: (No5) | pmet_HMR_0588 [cytosol] + 1.4172e-07 prot_Q9NRZ7 [extracellular] → CoA [cytosol] + phosphatidate-LD-TAG pool [cytosol] | several | - | AGPAT3 | -
HMR_0588No6: (No6) | pmet_HMR_0588 [cytosol] + 1.4172e-07 prot_O15120 [extracellular] → CoA [cytosol] + phosphatidate-LD-TAG pool [cytosol] | several | - | AGPAT2 | -
HMR_0588No7: (No7) | 1.4172e-07 prot_Q6UWP7 [extracellular] + pmet_HMR_0588 [cytosol] → CoA [cytosol] + phosphatidate-LD-TAG pool [cytosol] | several | - | LCLAT1 | -
HMR_0588No8: (No8) | pmet_HMR_0588 [cytosol] + 1.4172e-07 prot_Q99943 [extracellular] → CoA [cytosol] + phosphatidate-LD-TAG pool [cytosol] | several | - | AGPAT1 | -
HMR_0674No1: (No1) | 1-acylglycerol-LD-PC pool [cytosol] + ATP [cytosol] + 7.7809e-07 prot_Q53H12 [extracellular] → 1-acylglycerol-3P-LD-PC pool [cytosol] + ADP [cytosol] + H+ [cytosol] | several | - | AGK | -
HMR_0675No1: (No1) | 1-acylglycerol-LD-PE pool [cytosol] + ATP [cytosol] + 7.7809e-07 prot_Q53H12 [extracellular] → 1-acylglycerol-3P-LD-PE pool [cytosol] + ADP [cytosol] + H+ [cytosol] | several | - | AGK | -
HMR_0676No1: (No1) | 1-acylglycerol-LD-PS pool [cytosol] + ATP [cytosol] + 7.7809e-07 prot_Q53H12 [extracellular] → 1-acylglycerol-3P-LD-PS pool [cytosol] + ADP [cytosol] + H+ [cytosol] | several | - | AGK | -
HMR_0677No1: (No1) | 1-acylglycerol-LD-PI pool [cytosol] + ATP [cytosol] + 7.7809e-07 prot_Q53H12 [extracellular] → 1-acylglycerol-3P-LD-PI pool [cytosol] + ADP [cytosol] + H+ [cytosol] | several | - | AGK | -
HMR_0678No1: (No1) | 1-acylglycerol-LD-SM pool [cytosol] + ATP [cytosol] + 7.7809e-07 prot_Q53H12 [extracellular] → 1-acylglycerol-3P-LD-SM pool [cytosol] + ADP [cytosol] + H+ [cytosol] | several | - | AGK | -
arm_HMR_5254: (arm) | H2O + PC-LD pool → pmet_HMR_5254 | lysosome | - | PLA2G4C or PLA2G12A or JMJD7-PLA2G4B or PLAAT3 or PLA2G6 or PLA2G4B | -
HMR_5254No1: (No1) | pmet_HMR_5254 [lysosome] + 1.3275e-08 prot_Q9UP65 [extracellular] → 2-lysolecithin pool [lysosome] + fatty acid-LD-PC pool [lysosome] | several | - | PLA2G4C | -
HMR_5254No2: (No2) | pmet_HMR_5254 [lysosome] + 1.3275e-08 prot_Q9BZM1 [extracellular] → 2-lysolecithin pool [lysosome] + fatty acid-LD-PC pool [lysosome] | several | - | PLA2G12A | -
HMR_5254No3: (No3) | pmet_HMR_5254 [lysosome] + 0.00025253 prot_P53816 [extracellular] → 2-lysolecithin pool [lysosome] + fatty acid-LD-PC pool [lysosome] | several | - | PLAAT3 | -
HMR_5254No4: (No4) | pmet_HMR_5254 [lysosome] + 1.3275e-08 prot_O60733 [extracellular] → 2-lysolecithin pool [lysosome] + fatty acid-LD-PC pool [lysosome] | several | - | PLA2G6 | -
HMR_5254No5: (No5) | pmet_HMR_5254 [lysosome] + 1.3275e-08 prot_P0C869 [extracellular] → 2-lysolecithin pool [lysosome] + fatty acid-LD-PC pool [lysosome] | several | - | PLA2G4B | -
arm_HMR_7599: (arm) | 1-alkyl-2-acylglycerol + CDP-ethanolamine → pmet_HMR_7599 | cytosol | - | CEPT1 or SELENOI | -
HMR_7599No1: (No1) | pmet_HMR_7599 [cytosol] + 0.0046975 prot_Q9Y6K0 [extracellular] → 1-alkyl-2-acylglycerophosphoethanolamine [cytosol] + CMP [cytosol] | several | - | CEPT1 | -
HMR_7599No2: (No2) | pmet_HMR_7599 [cytosol] + 0.0046975 prot_Q9C0D9 [extracellular] → 1-alkyl-2-acylglycerophosphoethanolamine [cytosol] + CMP [cytosol] | several | - | SELENOI | -
arm_HMR_0453: (arm) | glyceraldehyde + H+ + NADPH → pmet_HMR_0453 | cytosol | - | AKR1B1 or AKR1A1 or ADH6 or ADH5 | -
HMR_0453No1: (No1) | 1.9425e-06 prot_P15121 [extracellular] + pmet_HMR_0453 [cytosol] → glycerol [cytosol] + NADP+ [cytosol] | several | - | AKR1B1 | -
arm_HMR_0453_REV: (reversible) (arm) | glycerol + NADP+ → pmet_HMR_0453_REV | cytosol | - | AKR1B1 or AKR1A1 or ADH6 or ADH5 | -
HMR_0453_REVNo1: (reversible) (No1) | 1.9425e-06 prot_P15121 [extracellular] + pmet_HMR_0453_REV [cytosol] → glyceraldehyde [cytosol] + H+ [cytosol] + NADPH [cytosol] | several | - | AKR1B1 | -
arm_HMR_0456: (arm) | glyceraldehyde + H2O + NAD+ → pmet_HMR_0456 | cytosol | - | ALDH3A2 or ALDH2 or ALDH1B1 or ALDH9A1 or ALDH7A1 | -
HMR_0456No1: (No1) | 7.9365e-05 prot_P51648 [extracellular] + pmet_HMR_0456 [cytosol] → glycerate [cytosol] + 2 H+ [cytosol] + NADH [cytosol] | several | - | ALDH3A2 | -
HMR_0456No2: (No2) | 7.9365e-05 prot_P05091 [extracellular] + pmet_HMR_0456 [cytosol] → glycerate [cytosol] + 2 H+ [cytosol] + NADH [cytosol] | several | - | ALDH2 | -
HMR_0456No3: (No3) | 7.9365e-05 prot_P30837 [extracellular] + pmet_HMR_0456 [cytosol] → glycerate [cytosol] + 2 H+ [cytosol] + NADH [cytosol] | several | - | ALDH1B1 | -
HMR_0456No4: (No4) | 7.9365e-05 prot_P49189 [extracellular] + pmet_HMR_0456 [cytosol] → glycerate [cytosol] + 2 H+ [cytosol] + NADH [cytosol] | several | - | ALDH9A1 | -
HMR_0456No5: (No5) | 7.9365e-05 prot_P49419 [extracellular] + pmet_HMR_0456 [cytosol] → glycerate [cytosol] + 2 H+ [cytosol] + NADH [cytosol] | several | - | ALDH7A1 | -
HMR_0453_REVNo2: (reversible) (No2) | 0.0098155 prot_P14550 [extracellular] + pmet_HMR_0453_REV [cytosol] → glyceraldehyde [cytosol] + H+ [cytosol] + NADPH [cytosol] | several | - | AKR1A1 | -
HMR_0453_REVNo3: (reversible) (No3) | 9.812e-07 prot_P28332 [extracellular] + pmet_HMR_0453_REV [cytosol] → glyceraldehyde [cytosol] + H+ [cytosol] + NADPH [cytosol] | several | - | ADH6 | -
HMR_0453_REVNo4: (reversible) (No4) | 9.812e-07 prot_P11766 [extracellular] + pmet_HMR_0453_REV [cytosol] → glyceraldehyde [cytosol] + H+ [cytosol] + NADPH [cytosol] | several | - | ADH5 | -
HMR_0453No2: (No2) | 4.2735e-05 prot_P14550 [extracellular] + pmet_HMR_0453 [cytosol] → glycerol [cytosol] + NADP+ [cytosol] | several | - | AKR1A1 | -
HMR_0453No3: (No3) | 5.7774e-08 prot_P28332 [extracellular] + pmet_HMR_0453 [cytosol] → glycerol [cytosol] + NADP+ [cytosol] | several | - | ADH6 | -
HMR_0453No4: (No4) | 5.7774e-08 prot_P11766 [extracellular] + pmet_HMR_0453 [cytosol] → glycerol [cytosol] + NADP+ [cytosol] | several | - | ADH5 | -
HMR_4390No1: (No1) | DHAP + H2O + 2.8607e-07 prot_P05186 → glycerone + Pi | extracellular | - | ALPL | -
HMR_4390_REVNo1: (reversible) (No1) | glycerone + Pi + 2.8607e-07 prot_P05186 → DHAP + H2O | extracellular | - | ALPL | -